1261059.4 (emmamglass/Gardnerella_Pangenome): Phenylalanine, tyrosine and tryptophan biosynthesis
Organism: Gardnerella pickettii JCP7659
12 reactions and 13 genes.
The model file names no subsystems; reactions are grouped by the subsystem or pathway that their identifiers have in BiGG, VMH, KEGG or MetaCyc, so a group may be only a fragment of its pathway.
The model names genes by KEGG entries, such as vow:A9237_17550. These are probably homologs, not this organism's own genes.

1. L-Arogenate hydro-lyase (decarboxylating) (rxn19253_c), EC 4.2.1.51, 4.2.1.91
   Pretyrosine + H+ -> L-Phenylalanine + H2O + CO2  (cytosol)
   Genes: vow:A9237_17550 or bbay:A4V04_08065 or gvg:HMPREF0421_21122 or vbr:A6E01_16510

2. Shikimate 5-Dehydrogenase (rxn27110_c), EC 1.1.1.25, 1.1.1.282
   Shikimate + NADP <-> 3-Dehydroshikimate + NADPH + H+  (cytosol)
   Genes: gvg:HMPREF0421_20764

3. 3-DEHYDROQUINATE-DEHYDRATASE-RXN (rxn30580_c), EC 4.2.1.10
   5-Dehydroquinate <-> H2O + 3-Dehydroshikimate  (cytosol)
   Genes: gvh:HMPREF9231_0451

4. ANPRT (rxn38274_c), EC 2.4.2.18
   Anthranilate + PRPP -> N-5-phosphoribosyl-anthranilate + PPi + H+  (cytosol)
   Genes: daa:AKL17_1428

5. Pra Isomerase (rxn28082_c), EC 5.3.1.24
   N-5-phosphoribosyl-anthranilate <-> 1-(2-carboxyphenylamino)-1-deoxyribulose 5-phosphate  (cytosol)
   Genes: arf:AR1Y2_1678

6. ATP:shikimate 3-phosphotransferase (rxn38710_c), EC 2.7.1.71
   ATP + Shikimate <-> ADP + H+ + 3-phosphoshikimate  (cytosol)
   Genes: gvg:HMPREF0421_21086

7. 3-Phosphoshikimate 1-Carboxyvinyltransferase (rxn33166_c), EC 2.5.1.19
   3-phosphoshikimate + Phosphoenolpyruvate -> Phosphate + 5-O--1-Carboxyvinyl-3-phosphoshikimate  (cytosol)
   Genes: gvh:HMPREF9231_0977

8. Chorismate Synthase (rxn32460_c), EC 4.2.3.5
   5-O--1-Carboxyvinyl-3-phosphoshikimate -> Chorismate + Phosphate  (cytosol)
   Genes: gvh:HMPREF9231_0449

9. Chorismate Mutase (rxn33299_c), EC 5.4.99.5
   Chorismate -> Prephenate  (cytosol)
   Genes: gvg:HMPREF0421_21122 or gvh:HMPREF9231_1339

10. Prephenate Dehydratase (rxn33346_c), EC 4.2.1.51, 4.2.1.91
   Prephenate + H+ -> Phenylpyruvate + H2O + CO2  (cytosol)
   Genes: vow:A9237_17550 or bbay:A4V04_08065 or gvg:HMPREF0421_21122 or vbr:A6E01_16510

11. Dahpsyn-Rxn.N (rxn38069_c), EC 2.5.1.54, 4.1.2.15
   H2O + Phosphoenolpyruvate + D-Erythrose4-phosphate -> Phosphate + DAHP  (cytosol)
   Genes: gvg:HMPREF0421_20347

12. 3-Dehydroquinate-Synthase-Rxn.D (rxn32559_c), EC 4.2.3.4
   DAHP -> 5-Dehydroquinate + Phosphate  (cytosol)
   Genes: gvg:HMPREF0421_21086